Cardiolipin Biosynthesis CL(15:1(11Z)/16:0/16:1(9Z)/25:0) (PW012033)

Organism: Saccharomyces cerevisiae S288C
Source: YMDB

Proteins:
Probable 1-acyl-sn-glycerol-3-phosphate acyltransferase (SLC1, YDL052C, P33333); Glycerol-3-phosphate O-acyltransferase 1 (GPT1, YBL011W, P32784); Glycerol-3-phosphate O-acyltransferase 2 (GPT2, YKR067W, P36148); Lysophospholipid acyltransferase (ALE1, YOR175C, Q08548); CDP-diacylglycerol--glycerol-3-phosphate 3-phosphatidyltransferase (PGS1, YCL004W, P25578); Phosphatidate cytidylyltransferase (CDS1, YBR029C, P38221); Cardiolipin synthase (CRD1, YDL142C, Q07560); Lipase 5 (TGL5, YOR081C, Q12043); Lipase 4 (TGL4, YKR089C, P36165); Phosphatidylglycerophosphatase GEP4, mitochondrial (GEP4, YHR100C, P38812); Taz1p (N1NWI7); Cld1p (N1P9W4); Mitochondrial distribution and morphology protein 35 (MDM35, YKL053C-A, O60200); Mitochondrial distribution and morphology protein 10 (MDM10, YAL010C, P18409); Maintenance of mitochondrial morphology protein 1 (MMM1, YLL006W, P41800); Mitochondrial distribution and morphology protein 34 (MDM34, YGL219C, P53083); Phosphatidate cytidylyltransferase, mitochondrial (TAM41, YGR046W, P53230); Protein UPS1, mitochondrial (UPS1, YLR193C, Q05776); Lysophosphatidic acid:oleoyl-CoA acyltransferase 1 (LOA1, YPR139C, Q06508); Mitochondrial distribution and morphology protein 12 (MDM12, YOL009C, Q92328)

Metabolites:
Coenzyme A; Glycerol 3-phosphate; Pyrophosphate; LPA(16:0/0:0); Cytidine triphosphate; Palmityl-CoA; Dihydroxyacetone phosphate; Cytidine monophosphate; NADPH; NADP; hexadec-2-enoyl-CoA; palmitoyl-CoA; hydron; water; phosphate; PA(16:0/16:1(9Z)); CL(15:1(11Z)/16:0/16:1(9Z)/25:0); 1-MLCL(0:0/16:0/16:0/16:0); 2-MLCL(16:0/16:0/16:0/0:0); CDP-DG(15:1(11Z)/16:0); CDP-DG(16:1(9Z)/25:0); PA(15:1(11Z)/16:0); PGP(15:1(11Z)/16:0); PG(15:1(11Z)/16:0); Glycerone phosphate

Reactions of these enzymes among the pathway's metabolites:
1. PA(15:1(11Z)/16:0) + Hydrogen Ion + Cytidine triphosphate => Pyrophosphate + CDP-DG(15:1(11Z)/16:0); enzyme: Phosphatidate cytidylyltransferase (CDS1), Phosphatidate cytidylyltransferase, mitochondrial (TAM41)
2. CDP-DG(15:1(11Z)/16:0) + Glycerol 3-phosphate => PGP(15:1(11Z)/16:0) + Hydrogen Ion + Cytidine monophosphate; enzyme: CDP-diacylglycerol--glycerol-3-phosphate 3-phosphatidyltransferase (PGS1)
3. PGP(15:1(11Z)/16:0) + Water => Phosphate + PG(15:1(11Z)/16:0); enzyme: Phosphatidylglycerophosphatase GEP4, mitochondrial (GEP4)
4. PG(15:1(11Z)/16:0) + CDP-DG(16:1(9Z)/25:0) => Cytidine monophosphate + Hydrogen Ion + CL(15:1(11Z)/16:0/16:1(9Z)/25:0); enzyme: Cardiolipin synthase (CRD1)
5. CL(15:1(11Z)/16:0/16:1(9Z)/25:0) => 1-MLCL(0:0/16:0/16:0/16:0); enzyme: Cld1p (N1P9W4)
6. 2-MLCL(16:0/16:0/16:0/0:0) => CL(15:1(11Z)/16:0/16:1(9Z)/25:0); enzyme: Taz1p (N1NWI7)